Purine metabolism in Enterococcus mundtii
Subsystem of 53346.53 (emmamglass/Bacterial_Pathogens_GENRE_Database), a genome-scale metabolic model of Enterococcus mundtii. It holds 88 reactions and 115 genes.
The model file names no subsystems; reactions are grouped by the subsystem or pathway that their identifiers have in BiGG, VMH, KEGG or MetaCyc, so a group may be only a fragment of its pathway.
The model names genes by KEGG entries, such as emu:EMQU_0729. These are probably homologs, not this organism's own genes.

reaction | equation | compartment | EC | gene rule | PMID
Deoxyadenosine 5'-Triphosphate:Dna Deoxynucleotidyltransferase (Dna-Directed) | PPi -> dATP | cytosol | 2.7.7.7 | emu:EMQU_0729 or rgn:RGna_12450 or aaxa:NCTC10138_00417 or gsn:YC6258_05462 or emu:EMQU_1002 or kbs:EPA93_43445 or emu:EMQU_1678 or emu:EMQU_1201 or emu:EMQU_0002 or emu:EMQU_0724 or mich:FJK98_25105 or emu:EMQU_2116 or bww:bwei_2369 or chrz:CO230_06330 or dau:Daud_0562 or emu:EMQU_1551 | -
Dadp Phosphotransferase | ATP + dADP <-> ADP + dATP | cytosol | 2.7.4.6 | emu:EMQU_2168 | -
dATP:pyruvate 2-O-phosphotransferase | Phosphoenolpyruvate + H+ + dADP <-> Pyruvate + dATP | cytosol | 2.7.1.40 | emu:EMQU_1004 | -
GTP:pyruvate 2-O-phosphotransferase | GDP + Phosphoenolpyruvate + H+ <-> Pyruvate + GTP | cytosol | 2.7.1.40 | emu:EMQU_1004 | -
dATP:pyruvate O2-phosphotransferase | Phosphoenolpyruvate + H+ + dGDP <-> Pyruvate + dGTP | cytosol | 2.7.1.40 | emu:EMQU_1004 | -
Dgdp Phosphotransferase | ATP + dGDP <-> ADP + dGTP | cytosol | 2.7.4.6 | emu:EMQU_2168 | -
2'-Deoxyguanosine 5'-triphosphate diphosphohydrolase | H2O + dGTP -> PPi + 2 H+ + dGMP | cytosol | 3.6.1.-, 3.6.1.19 | ntr:B0W44_04475 or htq:FRZ44_51300 or gct:GC56T3_0826 | -
Dgmp Phosphotransferase | dGMP + ATP + H+ <-> dGDP + ADP | cytosol | 2.7.4.12, 2.7.4.8 | emu:EMQU_1423 or emu:EMQU_2731 | -
2'-Deoxyguanosine 5'-diphosphate:oxidized-thioredoxin | GDP + trdrd <-> H2O + dGDP + trdox | cytosol | 1.17.4.1 | rmr:Rmar_0431 or emu:EMQU_2448 or jpo:G7058_09485 or emu:EMQU_2447 | -
2'-Deoxyadenosine 5'-diphosphate:oxidized-thioredoxin | ADP + trdrd <-> dADP + H2O + trdox | cytosol | 1.17.4.1 | rmr:Rmar_0431 or emu:EMQU_2448 or jpo:G7058_09485 or emu:EMQU_2447 | -
Atp:Damp Phosphotransferase | ATP + H+ + dAMP <-> ADP + dADP | cytosol | 2.7.4.11, 2.7.4.3 | emu:EMQU_0106 | -
2'-Deoxyguanosine 5'-monophosphate phosphohydrolase | H2O + dGMP -> Phosphate + Deoxyguanosine | cytosol | 3.1.3.5 | tco:Theco_1499 or gtn:GTNG_2933 or marj:MARI_26670 or bih:BIP78_1623 | -
Deoxyguanosine 5'-Triphosphate:Dna Deoxynucleotidyltransferase (Dna-Directed) | PPi -> dGTP | cytosol | 2.7.7.7 | emu:EMQU_0729 or rgn:RGna_12450 or aaxa:NCTC10138_00417 or gsn:YC6258_05462 or emu:EMQU_1002 or kbs:EPA93_43445 or emu:EMQU_1678 or emu:EMQU_1201 or emu:EMQU_0002 or emu:EMQU_0724 or mich:FJK98_25105 or emu:EMQU_2116 or bww:bwei_2369 or chrz:CO230_06330 or dau:Daud_0562 or emu:EMQU_1551 | -
Amp Phosphoribohydrolase | AMP + H2O <-> alpha-D-Ribose 5-phosphate + Adenine | cytosol | 3.2.2.4 | hmar:HVMH_2005 | -
Purine Nucleoside Phosphorylase | Adenosine + Phosphate <-> Adenine + Ribose 1-phosphate | cytosol | 2.4.2.1 | emu:EMQU_0072 or emu:EMQU_0073 | -
Deoxyadenosine:orthophosphate ribosyltransferase | Adenine + deoxyribose-1-phosphate -> Deoxyadenosine + Phosphate | cytosol | 2.4.2.1 | emu:EMQU_0072 or emu:EMQU_0073 | -
ATP:deoxyadenosine 5'-phosphotransferase | ATP + Deoxyadenosine <-> ADP + H+ + dAMP | cytosol | 2.7.1.76 | ldb:Ldb2196 or law:LACWKB8_1816 | -
2'-Deoxyadenosine 5'-monophosphate phosphohydrolase | dAMP + H2O -> Phosphate + Deoxyadenosine | cytosol | 3.1.3.5 | tco:Theco_1499 or gtn:GTNG_2933 or marj:MARI_26670 or bih:BIP78_1623 | -
ADENPRIBOSYLTRAN-RXN | PRPP + Adenine -> PPi + AMP + H+ | cytosol | 2.4.2.7, 2.4.2.8 | syf:Synpcc7942_2454 or emu:EMQU_1271 or emu:EMQU_2706 | -
N-Ribosyladenine Ribohydrolase | H2O + Adenosine <-> Adenine + beta-D-Ribofuranose | cytosol | 3.2.2.1, 3.2.2.7 | emu:EMQU_2000 | -
Adenine aminohydrolase | H2O + H+ + Adenine <-> NH3 + HYXN | cytosol | 3.5.4.2 | emu:EMQU_2629 or emu:EMQU_2539 | -
Inosine:Phosphate Alpha-D-Ribosyltransferase | HYXN + Ribose 1-phosphate -> Inosine + Phosphate | cytosol | 2.4.2.1, 2.4.2.15 | emu:EMQU_0072 or emu:EMQU_0073 | -
Inosinase | H2O + Inosine <-> HYXN + beta-D-Ribofuranose | cytosol | 3.2.2.1, 3.2.2.2 | emu:EMQU_2000 | -
Deoxyinosine:orthophosphate ribosyltransferase | HYXN + deoxyribose-1-phosphate -> Deoxyinosine + Phosphate | cytosol | 2.4.2.1, 2.4.2.4 | emu:EMQU_0072 or emu:EMQU_0073 | -
Hypoxanthine Phosphoribosyltransferase | PRPP + HYXN -> PPi + H+ + IMP | cytosol | 2.4.2.8 | emu:EMQU_2706 | -
IMP dehydrogenase | H2O + NAD + IMP <-> XMP + NADH + H+ | cytosol | 1.1.1.205 | ppac:PAP_00535 or pfu:PF0285 or tdn:Suden_0770 or bmq:BMQ_0013 or emu:EMQU_2871 | -
Xanthosine 5'-Phosphate Phosphohydrolase | H2O + XMP -> Phosphate + Xanthosine | cytosol | 3.1.3.5 | tco:Theco_1499 or gtn:GTNG_2933 or bih:BIP78_1623 | -
RXN0-363 | H2O + Xanthosine <-> D-Ribose + XAN | cytosol | 3.2.2.1, 3.2.2.8 | emu:EMQU_2000 | -
Xanthosine:Orthophosphate Ribosyltransferase | XAN + Ribose 1-phosphate -> Xanthosine + Phosphate | cytosol | 2.4.2.-, 2.4.2.1 | emu:EMQU_0072 or emu:EMQU_0073 | -
Xmp:Pyrophosphate Phosphoribosyltransferase | PRPP + XAN -> PPi + H+ + XMP | cytosol | 2.4.2.22, 2.4.2.8 | cdf:CD630_23300 or emu:EMQU_1160 or emu:EMQU_2706 | -
Gmp Synthetase | ATP + NH3 + XMP -> PPi + AMP + 3 H+ + GMP | cytosol | 6.3.4.1, 6.3.5.2 | lsz:JCM16776_0247 or emu:EMQU_0059 | -
Guanylate Kinase | GMP + ATP + H+ <-> GDP + ADP | cytosol | 2.7.4.8 | emu:EMQU_1423 or emu:EMQU_2731 | -
Inosine-5'-Phosphate:Nadp+ Oxidoreductase (Aminating) | NADPH + 2 H+ + GMP -> NADP + NH3 + IMP | cytosol | 1.6.6.8, 1.7.1.7 | emu:EMQU_1177 | -
ADENYLOSUCCINATE-SYNTHASE-RXN | GTP + L-Aspartate + IMP -> Adenylosuccinate + Phosphate + GDP + 2 H+ | cytosol | 6.3.4.4 | emu:EMQU_0013 | -
6-N-(1,2-dicarboxyethyl)AMP AMP-lyase | Adenylosuccinate <-> AMP + Fumarate | cytosol | 4.3.2.2 | emu:EMQU_1164 | -
6-N-(1,2-Dicarboxyethyl)Amp Amp-Lyase | SAICAR <-> Fumarate + AICAR | cytosol | 4.3.2.2 | emu:EMQU_1164 | -
10-Formyltetrahydrofolate:5'-phosphoribosyl-5-amino-4- | 10-Formyltetrahydrofolate + AICAR <-> Tetrahydrofolate + FAICAR | cytosol | 2.1.2.3 | emu:EMQU_1173 | -
Phosphoribosylglycinamide Formyltransferase | 10-Formyltetrahydrofolate + GAR <-> H+ + Tetrahydrofolate + N-Formyl-GAR | cytosol | 2.1.2.2 | emu:EMQU_1172 | -
Phosphoribosylformylglycinamidine Synthase | N-Formyl-GAR + H2O + ATP + L-Glutamine -> ADP + Phosphate + L-Glutamate + H+ + 5'-Phosphoribosylformylglycinamidine | cytosol | 6.3.5.3 | tnr:Thena_1233 | -
Phosphoribosylformylglycinamidine Cyclo-Ligase | 5'-Phosphoribosylformylglycinamidine + ATP <-> AIR + ADP + Phosphate + H+ | cytosol | 6.3.3.1 | bpro:PMF13cell1_05378 or emu:EMQU_1171 or clt:CM240_2724 | -
5-Amino-1-(5-Phospho-D-Ribosyl)Imidazole:Carbon-Dioxide Ligase (Adp-Forming) | ATP + H2CO3 + AIR -> 5-phosphoribosyl-5-carboxyaminoimidazole + ADP + Phosphate + 2 H+ | cytosol | 6.3.4.18 | emu:EMQU_1163 | -
IMP 1,2-hydrolase (decyclizing) | FAICAR -> IMP + H2O | cytosol | 2.1.2.3, 3.5.4.10 | emu:EMQU_1173 | -
5'-AMP nucleotidase | H2O + IMP <-> Phosphate + Inosine | cytosol | 3.1.3.5, 3.1.3.99 | tco:Theco_1499 or gtn:GTNG_2933 or bih:BIP78_1623 | -
5'-AMP nucleotidase | H2O + GMP <-> Phosphate + Guanosine | cytosol | 3.1.3.5 | tco:Theco_1499 or gtn:GTNG_2933 or bih:BIP78_1623 | -
Guanosine ribohydrolase | H2O + Guanosine <-> Guanine + beta-D-Ribofuranose | cytosol | 3.2.2.1 | emu:EMQU_2000 | -
Deoxyguanosine:orthophosphate ribosyltransferase | Guanine + deoxyribose-1-phosphate -> Deoxyguanosine + Phosphate | cytosol | 2.4.2.1, 2.4.2.4 | emu:EMQU_0072 or emu:EMQU_0073 | -
Purine Nucleoside Phosphorylase | Guanine + Ribose 1-phosphate -> Guanosine + Phosphate | cytosol | 2.4.2.1, 2.4.2.15 | emu:EMQU_0072 or emu:EMQU_0073 | -
Diphosphate 5-Phospho-Alpha-D-Ribosyltransferase | PRPP + Guanine -> PPi + H+ + GMP | cytosol | 2.4.2.22, 2.4.2.7, 2.4.2.8 | syf:Synpcc7942_2454 or cdf:CD630_23300 or emu:EMQU_1160 or emu:EMQU_1271 or emu:EMQU_2706 | -
GMP synthase | H2O + ATP + L-Glutamine + XMP -> PPi + AMP + L-Glutamate + 3 H+ + GMP | cytosol | 6.3.5.2 | lsz:JCM16776_0247 or emu:EMQU_0059 | -
3.6.4.9-RXN | H2O + ATP -> ADP + Phosphate + H+ | cytosol | 3.6.1.15, 3.6.1.3, 3.6.1.5 | cfm:BJL90_02685 or aft:BBF96_01750 or bco:Bcell_3051 or fpl:Ferp_1372 or acre:ACRYA_1456 or nop:Nos7524_0888 or emu:EMQU_1885 or egv:EGCR1_09505 or aaxa:NCTC10138_00241 or anx:ACH33_10165 or saf:SULAZ_1426 or gps:C427_1952 or emu:EMQU_1886 | -
Sulfate Adenylyltransferase | APS + PPi -> Sulfate + ATP | cytosol | 2.7.7.4 | bob:GN304_01215 or fer:FNB15_04195 or gak:X907_0578 or pmob:HG718_01310 or nmv:NITMOv2_0338 or rpe:RPE_1761 | -
Adenylylsulfate Kinase | ATP + APS <-> 3-phosphoadenylylsulfate + ADP + H+ | cytosol | 2.7.1.25 | bob:GN304_01215 or fer:FNB15_04195 or gak:X907_0578 or pmob:HG718_01310 or nmv:NITMOv2_0338 or rpe:RPE_1761 | -
ATP:carbamate phosphotransferase | ADP + 2 H+ + Carbamoylphosphate -> ATP + CO2 + NH3 | cytosol | 2.7.2.2 | carc:NY10_818 or emu:EMQU_1695 or emu:EMQU_0296 | -
Adp-Ribose Pyrophosphatase | ADPribose + H2O -> AMP + 2 H+ + ribose-5-phosphate | cytosol | 3.6.1.-, 3.6.1.13, 3.6.1.21 | emu:EMQU_0575 | -
5-carboxyamino-1-(5-phospho-D-ribosyl)imidazole carboxymutase | 5'-Phosphoribosyl-4-carboxy-5-aminoimidazole -> 5-phosphoribosyl-5-carboxyaminoimidazole + H+ | cytosol | 5.4.99.18 | emu:EMQU_1162 | -
1-(5'-Phosphoribosyl)-5-Amino-4-Imidazolecarboxamide:Pyrophosphate Phosphoribosyltransferase | 5-Amino-4-imidazolecarboxyamide + PRPP -> AICAR + PPi + H+ | cytosol | 2.4.2.7 | syf:Synpcc7942_2454 or emu:EMQU_1271 | -
ATP:IDP phosphotransferase | ATP + IDP <-> ADP + ITP | cytosol | 2.7.4.6 | emu:EMQU_2168 | -
Inosine 5'-triphosphate pyrophosphohydrolase | H2O + ITP -> PPi + 2 H+ + IMP | cytosol | 3.6.1.-, 3.6.1.19, 3.6.1.8 | ntr:B0W44_04475 or htq:FRZ44_51300 or gct:GC56T3_0826 | -
ATP:ADP phosphatransferase | -> | several | - | emu:EMQU_2168 | - Closed in the default model.
Gdp Phosphotransferase | ATP + GDP <-> ADP + GTP | cytosol | 2.7.4.6 | emu:EMQU_2168 | -
Atp:Didp Phosphotransferase | dIDP + ATP <-> dITP + ADP | cytosol | 2.7.4.6 | emu:EMQU_2168 | -
2'-Deoxyinosine-5'-triphosphate pyrophosphohydrolase | H2O + dITP -> dIMP + PPi + 2 H+ | cytosol | 3.6.1.-, 3.6.1.19 | ntr:B0W44_04475 or htq:FRZ44_51300 or gct:GC56T3_0826 | -
Polyribonucleotide:Phosphate Guanylyltransferase | Phosphate -> GDP | cytosol | 2.7.7.8 | emu:EMQU_0187 or lua:D4A81_06535 or rmr:Rmar_1314 | -
Polyribonucleotide:Phosphate Adenylyltransferase | Phosphate -> ADP | cytosol | 2.7.7.8 | emu:EMQU_0187 or lua:D4A81_06535 or rmr:Rmar_1314 | -
Gtp Diphosphokinase | ATP + GTP <-> Guanosine 5'-triphosphate,3'-diphosphate + AMP + 2 H+ | cytosol | 2.7.6.5 | emu:EMQU_2601 or emu:EMQU_2562 | -
Guanosine-5'-Triphosphate,3'-Diphosphate Pyrophosphatase | H2O + Guanosine 5'-triphosphate,3'-diphosphate -> Phosphate + H+ + Guanosine 3',5'-bis(diphosphate) | cytosol | 3.6.1.11, 3.6.1.40 | tav:G4V39_10830 | -
Guanosine-3',5'-bis(diphosphate) 3'-pyrophosphohydrolase | Guanosine 3',5'-bis(diphosphate) + H2O -> PPi + GDP | cytosol | 3.1.7.2 | emu:EMQU_2601 | -
Adenylate Cyclase, Nucleus | ATP -> PPi + H+ + cAMP | cytosol | 4.6.1.1 | aba:Acid345_2395 or ter:Tery_3412 or pagh:NIES204_15060 or bof:FQV39_14950 or arp:NIES39_E02730 or lfs:HFV01_24045 or rga:RGR602_CH00817 | -
Adenosine 3',5'-Phosphate 5'-Nucleotidohydrolase, Nucleus | cAMP + H2O -> AMP + H+ | cytosol | 3.1.4.17, 3.1.4.53 | fsy:FsymDg_3445 or ccoh:SAMEA4530647_0482 | -
Guanylate Cyclase, Nucleus | GTP -> cGMP + PPi + H+ | cytosol | 4.6.1.1, 4.6.1.2 | aba:Acid345_2395 or ter:Tery_3412 or pagh:NIES204_15060 or bof:FQV39_14950 or arp:NIES39_E02730 or lfs:HFV01_24045 or rga:RGR602_CH00817 | -
AMP polynucleotidylexotransferase | PPi -> ATP | cytosol | 2.7.7.19, 2.7.7.48, 2.7.7.6 | emu:EMQU_2730 or ehr:EHR_04430 or emu:EMQU_2832 or emu:EMQU_2021 or emu:EMQU_2833 or coo:CCU_27490 | -
Gtp:Rna Guanylyltransferase (Dna-Directed) | PPi -> GTP | cytosol | 2.7.7.48, 2.7.7.6 | emu:EMQU_2730 or ehr:EHR_04430 or emu:EMQU_2832 or emu:EMQU_2021 or emu:EMQU_2833 or coo:CCU_27490 | -
Phosphoribosylaminoimidazole-Succinocarboxamide Synthetase | ATP + L-Aspartate + 5'-Phosphoribosyl-4-carboxy-5-aminoimidazole -> SAICAR + ADP + Phosphate + 2 H+ | cytosol | 6.3.2.6 | emu:EMQU_1166 | -
5'-Nucleotidase | H2O + AMP -> Phosphate + Adenosine | cytosol | 3.1.3.5 | tco:Theco_1499 or gtn:GTNG_2933 or bih:BIP78_1623 | -
XTP pyrophosphohydrolase | XTP + H2O -> PPi + 2 H+ + XMP | cytosol | 3.6.1.-, 3.6.1.19, 3.6.1.66 | ntr:B0W44_04475 or htq:FRZ44_51300 or gct:GC56T3_0826 | -
GTP diphosphohydrolase (diphosphate-forming) | H2O + GTP -> PPi + 2 H+ + GMP | cytosol | 3.6.1.19, 3.6.1.8 | ntr:B0W44_04475 or htq:FRZ44_51300 or gct:GC56T3_0826 | -
Adenylokinase | ATP + AMP + H+ <-> 2 ADP | cytosol | 2.7.4.3 | emu:EMQU_0106 | -
Urate,Nadh:Oxygen Oxidoreductase (5-Hydroxyisourate Forming) | Urate + NADH + O2 + H+ -> 5-Hydroxyisourate + H2O + NAD | cytosol | 1.14.13.113 | kgy:EHF36_08190 | -
APS:ATP adenylyltransferase | ATP + APS -> Sulfate + H+ + AppppA | cytosol | 2.7.7.53 | mmal:CKJ54_13250 | -
P1,P4-Bis(5'-Adenosyl)-Tetraphosphate Adenylohydrolase | AppppA + H2O <-> ATP + AMP + H+ | cytosol | 3.6.1.17, 3.6.1.61 | dmr:Deima_2556 | -
Bis(5'-Nucleosyl)-Tetraphosphatase (Symmetrical) | H2O + AppppA <-> 2 ADP | cytosol | 3.6.1.41 | oih:OB1223 | -
ADP:ATP adenylyltransferase | ATP + ADP -> Phosphate + H+ + AppppA | cytosol | 2.7.7.53 | mmal:CKJ54_13250 | -
2',3'-Cyclic GMP 3'-nucleotidohydrolase | 2',3'-Cyclic GMP + H2O <-> Gp + H+ | cytosol | 3.1.4.16 | emu:EMQU_1468 | -
3'-nucleotidase (GMP) | H2O + Gp -> Phosphate + Guanosine | cytosol | 3.1.3.6 | emu:EMQU_1468 | -
2',3'-Cyclic AMP 3'-nucleotidohydrolase | 2',3'-Cyclic AMP + H2O <-> 3'-AMP + H+ | cytosol | 3.1.4.16 | emu:EMQU_1468 | -
3'-Adenosine monophosphate phosphohydrolase | H2O + 3'-AMP -> Phosphate + Adenosine | cytosol | 3.1.3.6 | emu:EMQU_1468 | -
Glutamine Ribosylpyrophosphate 5-Phosphate Amidotransferase | H2O + L-Glutamine + PRPP -> PPi + L-Glutamate + H+ + 5-Phosphoribosylamine | cytosol | 2.4.2.14 | emu:EMQU_1170 | -
Phosphoribosylglycinamide Synthetase | 5-Phosphoribosylamine + ATP + Glycine -> GAR + ADP + Phosphate + H+ | cytosol | 6.3.4.13 | emu:EMQU_1174 | -